One subsystem of AGORA2 Streptococcus agalactiae GB00999, a genome-scale metabolic model of Streptococcus agalactiae GB00999, version 2.01: 174 reactions and 3 genes.

1. 1-hydroxy S-ibuprofen beta-glucuronidase
   1-hydroxy S-ibuprofen-glucuronide + H2O -> 1-hydroxy S-ibuprofen + D-glucuronate + H+  (cytosol)
   Genes: 1154969.3.851_56.peg

2. 1-OH-midazolam-glucuronide beta-glucuronidase
   1-OH-midazolam-glucuronide + H2O -> 1-OH-midazolam + D-glucuronate  (cytosol)
   Genes: 1154969.3.851_56.peg

3. 2-hydroxy-atorvastatin-acyl-glucuronide beta-glucuronidase
   2-hydroxy-atorvastatin-acyl-glucuronide + H2O -> 2-hydroxy-atorvastatin-acid / ortho-hydroxy-atorvastatin acid + D-glucuronate + H+  (cytosol)
   Genes: 1154969.3.851_56.peg

4. 2-hydroxy-atorvastatin-lactone-glucuronide beta-glucuronidase
   2-hydroxy-atorvastatin-lactone-glucuronide + H2O -> 2-hydroxy-atorvastatin-lactone / ortho-hydroxy-atorvastatin lactone + D-glucuronate  (cytosol)
   Genes: 1154969.3.851_56.peg

5. 2-hydroxy-S-ibuprofen beta-glucuronidase
   2-hydroxy S-ibuprofen-glucuronide + H2O -> 2-hydroxy-S-ibuprofen + D-glucuronate + H+  (cytosol)
   Genes: 1154969.3.851_56.peg

6. 2-Hydroxy Carbamazepine Glucuronide beta-glucuronidase
   2-Hydroxy Carbamazepine Glucuronide + H2O -> 2-Hydroxycarbamazepine + D-glucuronate  (cytosol)
   Genes: 1154969.3.851_56.peg

7. 2-Hydroxymetronidazole Glucuronide beta-glucuronidase
   2-Hydroxymetronidazole Glucuronide + H2O -> 2-Hydroxymetronidazole + D-glucuronate  (cytosol)
   Genes: 1154969.3.851_56.peg

8. 3-hydroxy S-ibuprofen beta-glucuronidase
   3-hydroxy S-ibuprofen-glucuronide + H2O -> 3-hydroxy S-ibuprofen + D-glucuronate + H+  (cytosol)
   Genes: 1154969.3.851_56.peg

9. 3-Hydroxy Carbamazepine Glucuronide beta-glucuronidase
   3-Hydroxy Carbamazepine Glucuronide + H2O -> 3-Hydroxycarbamazepine + D-glucuronate  (cytosol)
   Genes: 1154969.3.851_56.peg

10. 3-Hydroxydesloratadine Glucuronide beta-glucuronidase
   3-Hydroxydesloratadine Glucuronide + H2O -> 3-Hydroxydesloratadine + D-glucuronate  (cytosol)
   Genes: 1154969.3.851_56.peg

11. 3-Hydroxy N-Desethylamiodarone Glucuronide (3-Hydroxy_MDEA_Glc) (M15) beta-glucuronidase
   3-Hydroxy N-Desethylamiodarone Glucuronide (3-Hydroxy_MDEA_Glc) (M15) + H2O -> 3-Hydroxy N-Desethylamiodarone (3-Hydroxy_MDEA) (M8) + D-glucuronate  (cytosol)
   Genes: 1154969.3.851_56.peg

12. 3-Hydroxymorphinan O-Glucuronide beta-glucuronidase
   3-Hydroxymorphinan O-Glucuronide + H2O -> 3-Hydroxymorphinan + D-glucuronate  (cytosol)
   Genes: 1154969.3.851_56.peg

13. 4-Dehydroxytempol 1-O-Glucuronide beta-glucuronidase
   4-Dehydroxytempol 1-O-Glucuronide + H2O -> 4-Dehydroxytempol + D-glucuronate + H+  (cytosol)
   Genes: 1154969.3.851_56.peg

14. 4-OH-midazolam-glucuronide beta-glucuronidase
   4-OH-midazolam-glucuronide + H2O -> 4-OH-midazolam + D-glucuronate  (cytosol)
   Genes: 1154969.3.851_56.peg

15. 4-Hydroxydiclofenac Glucuronide beta-glucuronidase
   4-Hydroxydiclofenac Glucuronide + H2O -> 4-Hydroxydiclofenac + D-glucuronate + H+  (cytosol)
   Genes: 1154969.3.851_56.peg

16. 4-Hydroxybenzyl Ketoprofen Glucuronide beta-glucuronidase
   4-Hydroxybenzyl Ketoprofen Glucuronide + H2O -> 4-Hydroxybenzyl Ketoprofen + D-glucuronate + H+  (cytosol)
   Genes: 1154969.3.851_56.peg

17. 4-Hydroxy Levamisole Glucuronide beta-glucuronidase
   4-Hydroxy Levamisole Glucuronide + H2O -> 4-Hydroxy Levamisole (M1) + D-glucuronate  (cytosol)
   Genes: 1154969.3.851_56.peg

18. 4-Hydroxymethamphetamine Glucuronide beta-glucuronidase
   4-Hydroxymethamphetamine Glucuronide + H2O -> 4-Hydroxymethamphetamine + D-glucuronate + H+  (cytosol)
   Genes: 1154969.3.851_56.peg

19. 4-Hydroxypropranolol Glucuronide beta-glucuronidase
   4-Hydroxypropranolol Glucuronide + H2O -> 4-Hydroxypropanolol + D-glucuronate  (cytosol)
   Genes: 1154969.3.851_56.peg

20. 4-Hydroxy Triazolam Glucuronide beta-glucuronidase
   4-Hydroxy Triazolam Glucuronide + H2O -> 4-Hydroxytriazolam + D-glucuronate  (cytosol)
   Genes: 1154969.3.851_56.peg

21. 4-Hydroxyvoriconazole Glucuronide beta-glucuronidase
   4-Hydroxyvoriconazole Glucuronide + H2O -> 4-Hydroxyvoriconazole + D-glucuronate + H+  (cytosol)
   Genes: 1154969.3.851_56.peg

22. 5-hydroxy-fluvastatin-glucuronide beta-glucuronidase
   5-hydroxy-fluvastatin-glucuronide + H2O -> 5-hydroxy-fluvastatin + D-glucuronate  (cytosol)
   Genes: 1154969.3.851_56.peg

23. 5-Hydroxy-Sulfapyridine-O-Glucuronide beta-glucuronidase
   5-Hydroxy-Sulfapyridine-O-Glucuronide + H2O -> 5-Hydroxy-Sulfapyridine + D-glucuronate + H+  (cytosol)
   Genes: 1154969.3.851_56.peg

24. 6-beta-OH-gliclazide-glucuronide beta-glucuronidase
   6-beta-OH-gliclazide-glucuronide + H2O -> 6-beta-OH-gliclazide + D-glucuronate  (cytosol)
   Genes: 1154969.3.851_56.peg

25. 6-hydroxy-fluvastatin-glucuronide beta-glucuronidase
   6-hydroxy-fluvastatin-glucuronide + H2O -> 6-hydroxy-fluvastatin + D-glucuronate  (cytosol)
   Genes: 1154969.3.851_56.peg

26. 7-beta-OH-gliclazide beta-glucuronidase
   7-beta-OH-gliclazide-glucuronide + H2O -> 7-beta-OH-gliclazide + D-glucuronate  (cytosol)
   Genes: 1154969.3.851_56.peg

27. 7-hydroxy-Efavirenz Glucuronide beta-glucuronidase
   7-hydroxy-Efavirenz Glucuronide + H2O -> 7-hydroxy-Efavirenz + D-glucuronate + H+  (cytosol)
   Genes: 1154969.3.851_56.peg

28. 8 14-Dihydroxyefavirenz Glucuronide beta-glucuronidase
   8,14-Dihydroxyefavirenz Glucuronide + H2O -> 8,14-Dihydroxyefavirenz + D-glucuronate + H+  (cytosol)
   Genes: 1154969.3.851_56.peg

29. 8-hydroxy-Efavirenz Glucuronide beta-glucuronidase
   8-hydroxy-Efavirenz Glucuronide + H2O -> 8-hydroxy-Efavirenz + D-glucuronate + H+  (cytosol)
   Genes: 1154969.3.851_56.peg

30. Acetaminophen glucuronide beta-glucuronidase
   Acetaminophen glucuronide + H2O -> acetaminophen/ paracetamol + D-glucuronate  (cytosol)
   Genes: 1154969.3.851_56.peg

31. Acetaminophen Glucuronide beta-glucuronidase
   Acetaminophen Glucuronide + H2O -> acetaminophen/ paracetamol + D-glucuronate  (cytosol)
   Genes: 1154969.3.851_56.peg

32. Acetyl 4-Aminobenzoylglycine Glucuronide beta-glucuronidase
   Acetyl 4-Aminobenzoylglycine Glucuronide + H2O -> Acetyl 4-Aminobenzoylglycine + D-glucuronate  (cytosol)
   Genes: 1154969.3.851_56.peg

33. 4-Hydroxyalprazolam Glucuronide beta-glucuronidase
   4-Hydroxyalprazolam Glucuronide + H2O -> 4-Hydroxyalprazolam + D-glucuronate  (cytosol)
   Genes: 1154969.3.851_56.peg

34. Alpha-Hydroxyalprazolam Glucuronide beta-glucuronidase
   Alpha-Hydroxyalprazolam Glucuronide + H2O -> Alpha-Hydroxyalprazolam + D-glucuronate  (cytosol)
   Genes: 1154969.3.851_56.peg

35. Desmethylalfentanil Glucuronide (AM14 Glucuronide) beta-glucuronidase
   Desmethylalfentanil Glucuronide (AM14 Glucuronide) + H2O -> Desmethylalfentanil (AM14) + D-glucuronate + H+  (cytosol)
   Genes: 1154969.3.851_56.peg

36. AM1c-glucuronide (cyclosporine) beta-glucuronidase
   AM1c-glucuronide (cyclosporine) + H2O -> AM1c (cyclosporine) + D-glucuronate  (cytosol)
   Genes: 1154969.3.851_56.peg

37. N-(4-Hydroxyphenyl)Propanamide Glucuronide (AM5 Glucuronide) beta-glucuronidase
   N-(4-Hydroxyphenyl)Propanamide Glucuronide (AM5 Glucuronide) + H2O -> N-(4-Hydroxyphenyl)Propanamide (AM5) + D-glucuronate + H+  (cytosol)
   Genes: 1154969.3.851_56.peg

38. Desmethylnoralfentanil Glucuronide (AM6 Glucuronide) beta-glucuronidase
   Desmethylnoralfentanil Glucuronide (AM6 Glucuronide) + H2O -> Desmethylnoralfentanil (AM6) + D-glucuronate + H+  (cytosol)
   Genes: 1154969.3.851_56.peg

39. Carboxylamiodarone Glucuronide (M19) beta-glucuronidase
   Carboxylamiodarone Glucuronide (M19) + H2O -> Carboxylamiodarone (M12) + D-glucuronate + H+  (cytosol)
   Genes: 1154969.3.851_56.peg

40. Amiodarone Glucuronide (M16) beta-glucuronidase
   Amiodarone Glucuronide (M16) + H2O -> Amiodarone + D-glucuronate + H+  (cytosol)
   Genes: 1154969.3.851_56.peg

41. Amantadine M6 Glucuronide beta-glucuronidase
   Amantadine M6 Glucuronide + H2O -> Oxidation Product Of M3 M6 + D-glucuronate  (cytosol)
   Genes: 1154969.3.851_56.peg

42. 4-Aminobenzoylglycine Glucuronide beta-glucuronidase
   4-Aminobenzoylglycine Glucuronide + H2O -> 4-Aminobenzoylglycine + D-glucuronate  (cytosol)
   Genes: 1154969.3.851_56.peg

43. atorvastatin-acyl-glucuronide / G2 beta-glucuronidase
   atorvastatin-acyl-glucuronide / G2 -> atorvastatin-lactone + D-glucuronate  (cytosol)
   Genes: 1154969.3.851_56.peg

44. atorvastatin-ether-glucuronide -G1 beta-glucuronidase
   atorvastatin-ether-glucuronide -G1 + 2 H2O -> atorvastatin-acid + 2 D-glucuronate  (cytosol)
   Genes: 1154969.3.851_56.peg

45. atorvastatin-lactone-ether-glucuronide / G3 beta-glucuronidase
   atorvastatin-lactone-ether-glucuronide / G3 + H2O -> atorvastatin-lactone + D-glucuronate  (cytosol)
   Genes: 1154969.3.851_56.peg

46. Bis-(P-Hydroxy-Phenyl)-Pyridyl-2-Methane Glucuronide beta-glucuronidase
   Bis-(P-Hydroxy-Phenyl)-Pyridyl-2-Methane Glucuronide + H2O -> (Bis-(P-Hydroxyphenyl)-Pyridyl-2-Methane + D-glucuronate + H+  (cytosol)
   Genes: 1154969.3.851_56.peg

47. BILR M10 beta-glucuronidase
   BILR M10 + H2O -> BILR 355 + D-glucuronate + H+  (cytosol)
   Genes: 1154969.3.851_56.peg

48. BILR M12 beta-glucuronidase
   BILR M12 + H2O -> BILR M7 + D-glucuronate + H+  (cytosol)
   Genes: 1154969.3.851_56.peg

49. BILR M15 beta-glucuronidase
   BILR M15 + H2O -> BILR M14 + D-glucuronate + H+  (cytosol)
   Genes: 1154969.3.851_56.peg

50. BILR M16 beta-glucuronidase
   BILR M16 + H2O -> BILR 355 + D-glucuronate + H+  (cytosol)
   Genes: 1154969.3.851_56.peg

51. Bosentan Glucuronide beta-glucuronidase
   Bosentan Glucuronide + H2O -> Bosentan + D-glucuronate + H+  (cytosol)
   Genes: 1154969.3.851_56.peg

52. Benzoic Acid Glucuronide beta-glucuronidase
   Benzoic Acid Glucuronide + H2O -> benzoate + D-glucuronate + H+  (cytosol)
   Genes: 1154969.3.851_56.peg

53. S-carboxy ibuprofen beta-glucuronidase
   S-carboxy ibuprofen glucuronide + H2O -> S-carboxy ibuprofen + D-glucuronate + H+  (cytosol)
   Genes: 1154969.3.851_56.peg

54. Carbamazepine Glucuronide beta-glucuronidase
   Carbamazepine Glucuronide + H2O -> Carbamazepine + D-glucuronate  (cytosol)
   Genes: 1154969.3.851_56.peg

55. CD6168 Glucuronide beta-glucuronidase
   CD6168 Glucuronide + H2O -> CD6168 + D-glucuronate + 2 H+  (cytosol)
   Genes: 1154969.3.851_56.peg

56. Chloramphenicol 3-Glucuronide beta-glucuronidase
   Chloramphenicol 3-Glucuronide + H2O -> Chloramphenicol + D-glucuronate  (cytosol)
   Genes: 1154969.3.851_56.peg

57. Chloramphenicol Microbiota nitroreduction
   Chloramphenicol + H+ + NADPH <-> H2O + NADP+ + Nitrosochloramphenicol  (cytosol)
   Genes: 1154969.3.1287.peg

58. Carboxycelecoxib Glucuronide beta-glucuronidase
   Carboxycelecoxib Glucuronide + H2O -> Carboxycelecoxib + D-glucuronate + H+  (cytosol)
   Genes: 1154969.3.851_56.peg

59. Celecoxib Glucuronide beta-glucuronidase
   Celecoxib Glucuronide + H2O -> Celecoxib + D-glucuronate  (cytosol)
   Genes: 1154969.3.851_56.peg

60. Clopidogrel Acyl-Beta-D-Glucuronide beta-glucuronidase
   Clopidogrel Acyl-Beta-D-Glucuronide + H2O -> Clopidogrel Carboxylic Acid + D-glucuronate  (cytosol)
   Genes: 1154969.3.851_56.peg

61. cerivastatin-M1-glucuronide beta-glucuronidase
   cerivastatin-M1-glucuronide + H2O -> cerivastatin-M1 + D-glucuronate  (cytosol)
   Genes: 1154969.3.851_56.peg

62. cerivastatin-M23-glucuronide beta-glucuronidase
   cerivastatin-M23-glucuronide + H2O -> cerivastatin-M23 + D-glucuronate  (cytosol)
   Genes: 1154969.3.851_56.peg

63. Clonazepam Microbiota nitroreduction
   Clonazepam + 3 H+ + 3 NADPH <-> 7-Aminoclonazepam + 2 H2O + 3 NADP+  (cytosol)
   Genes: 1154969.3.1287.peg

64. Deaminated Amiodarone Glucuronide (M14) beta-glucuronidase
   Deaminated Amiodarone Glucuronide (M14) + H2O -> Deaminated Amiodarone (M5) + D-glucuronate  (cytosol)
   Genes: 1154969.3.851_56.peg

65. Diclofenac Acyl Glucuronide beta-glucuronidase
   Diclofenac Acyl Glucuronide + H2O -> Diclofenac + D-glucuronate + H+  (cytosol)
   Genes: 1154969.3.851_56.peg

66. Di-N-Desethylamiodarone Glucuronide Conjugate (DDEA_Glc) beta-glucuronidase
   Di-N-Desethylamiodarone Glucuronide Conjugate (DDEA_Glc) + H2O -> Di-N-Desethylamiodarone (DDEA) + D-glucuronate  (cytosol)
   Genes: 1154969.3.851_56.peg

67. Desmethylastemozole Glucuronide beta-glucuronidase
   Desmethylastemozole Glucuronide + H2O -> Desmethylastemizole + D-glucuronate  (cytosol)
   Genes: 1154969.3.851_56.peg

68. Cytidine Deaminase (Gemcitabine)
   Gemcitabine + H2O + H+ -> 2,2-Difluorodeoxyuridine + Ammonium  (cytosol)
   Genes: 1154969.3.1819.peg

69. Digoxin 16-Glucuronide beta-glucuronidase
   Digoxin 16-Glucuronide + H2O -> Digoxin + D-glucuronate + H+  (cytosol)
   Genes: 1154969.3.851_56.peg

70. Deleobuvir Glucuronide beta-glucuronidase
   Deleobuvir Glucuronide + H2O -> Deleobuvir + D-glucuronate + 2 H+  (cytosol)
   Genes: 1154969.3.851_56.peg

71. Donepezil Metabolite M11 beta-glucuronidase
   Donepezil Metabolite M11 + H2O -> 6-O-Desmethyldonepezil + D-glucuronate  (cytosol)
   Genes: 1154969.3.851_56.peg

72. Donepezil Metabolite M12 beta-glucuronidase
   Donepezil Metabolite M12 + H2O -> 5-O-Desmethyl Donepezil + D-glucuronate  (cytosol)
   Genes: 1154969.3.851_56.peg

73. Donepezil Metabolite M13 beta-glucuronidase
   Donepezil Metabolite M13 + H2O -> Donepezil Metabolite M9 + D-glucuronate  (cytosol)
   Genes: 1154969.3.851_56.peg

74. Donepezil Metabolite M14 beta-glucuronidase
   Donepezil Metabolite M14 + H2O -> Donepezil Metabolite M9 + D-glucuronate  (cytosol)
   Genes: 1154969.3.851_56.peg

75. Etravarine Dihydroxylated Glucuronide beta-glucuronidase
   Etravarine Dihydroxylated Glucuronide + H2O -> Etravarine Dihydroxylated (M4, M5, M6) + D-glucuronate + H+  (cytosol)
   Genes: 1154969.3.851_56.peg

76. Dihydroxyvoriconazole Glucuronide beta-glucuronidase
   Dihydroxyvoriconazole Glucuronide + H2O -> Dihydroxyvoriconazole + D-glucuronate + H+  (cytosol)
   Genes: 1154969.3.851_56.peg

77. Dextrorphan O-Glucuronide beta-glucuronidase
   Dextrorphan O-Glucuronide + H2O -> Dextrorphan + D-glucuronate + H+  (cytosol)
   Genes: 1154969.3.851_56.peg

78. Efavirenz Glucuronide beta-glucuronidase
   Efavirenz Glucuronide + H2O -> Efavirenz + D-glucuronate + H+  (cytosol)
   Genes: 1154969.3.851_56.peg

79. Eltrombopag Glucuronide (M2) beta-glucuronidase
   Eltrombopag Glucuronide (M2) + H2O -> Eltrombopag + D-glucuronate + H+  (cytosol)
   Genes: 1154969.3.851_56.peg

80. Eltrombopag M4 (Glucuronide Conjugate) beta-glucuronidase
   Eltrombopag M4 (Glucuronide Conjugate) + H2O -> D-glucuronate + H+ + Sb_Y (Intermediate Of M4)  (cytosol)
   Genes: 1154969.3.851_56.peg

81. Estradiol-17-glucuronide beta-glucuronidase
   17beta-estradiol 3-glucosiduronic acid + H2O -> Estradiol c + D-glucuronate + H+  (cytosol)
   Genes: 1154969.3.851_56.peg

82. Estriol-16-glucuronide beta-glucuronidase
   16-Glucuronide-estriol + H2O -> Estriol c + D-glucuronate + H+  (cytosol)
   Genes: 1154969.3.851_56.peg

83. Estrone-3-glucuronide beta-glucuronidase
   estrone 3-glucosiduronic acid + H2O -> Estrone cytosol + D-glucuronate + H+  (cytosol)
   Genes: 1154969.3.851_56.peg

84. Ezetimibe Glucuronide beta-glucuronidase
   Ezetimibe Glucuronide + H2O -> Ezetimibe + D-glucuronate  (cytosol)
   Genes: 1154969.3.851_56.peg

85. fluvstatin-glucuronide beta-glucuronidase
   fluvstatin-glucuronide + H2O -> fluvastatin + D-glucuronate  (cytosol)
   Genes: 1154969.3.851_56.peg

86. des-isopropyl-dihydro-fluvastatin-tetranor-glucuronide beta-glucuronidase
   des-isopropyl-dihydro-fluvastatin-tetranor-glucuronide + H2O -> des-isopropyl-dihydro-fluvastatin-tetranor + D-glucuronate  (cytosol)
   Genes: 1154969.3.851_56.peg

87. Galantamine Glucuronide beta-glucuronidase
   Galantamine Glucuronide + H2O -> D-glucuronate + Galantamine  (cytosol)
   Genes: 1154969.3.851_56.peg

88. Gemfibrozil 1-O-Beta-Glucuronide beta-glucuronidase
   Gemfibrozil 1-O-Beta-Glucuronide + H2O -> D-glucuronate + Gemfibrozil + H+  (cytosol)
   Genes: 1154969.3.851_56.peg

89. M3 Glucuronide beta-glucuronidase
   M3 Glucuronide + H2O -> D-glucuronate + Gemfibrozil M3 (Benzoic Acid Metabolite) + H+  (cytosol)
   Genes: 1154969.3.851_56.peg

90. M2 Glucuronide beta-glucuronidase
   M2 Glucuronide + H2O -> D-glucuronate + Gemfibrozil M2 (Benzyl Alcohol Metabolite) + H+  (cytosol)
   Genes: 1154969.3.851_56.peg

91. M1 Glucuronide beta-glucuronidase
   M1 Glucuronide + H2O -> D-glucuronate + Gemfibrozil M1 (4-Ring Hydroxylated Metabolite) + H+  (cytosol)
   Genes: 1154969.3.851_56.peg

92. glucuronide-thiomethyl-acetaminophen conjugate beta-glucuronidase
   glucuronide-thiomethyl-acetaminophen conjugate + H2O -> D-glucuronate + thiomethyl-conjugate-acetaminophen  (cytosol)
   Genes: 1154969.3.851_56.peg

93. Hesperetin 3 7-Diglucuronide beta-glucuronidase
   H2O + Hesperetin 3,7-Diglucuronide -> D-glucuronate + Hesperetin 7-O-Glucuronide (Aglycone Of Hesperidin)  (cytosol)
   Genes: 1154969.3.851_56.peg

94. Hesperetin 7-O-Glucuronide (Aglycone Of Hesperidin) beta-glucuronidase
   H2O + Hesperetin 7-O-Glucuronide (Aglycone Of Hesperidin) -> D-glucuronate + Hesperetin  (cytosol)
   Genes: 1154969.3.851_56.peg

95. Hesperetin 3 7-Diglucuronide beta-glucuronidase
   H2O + Hesperetin 3,7-Diglucuronide -> D-glucuronate + Hesperetin 3-O-Glucuronide (Aglycone Of Hesperidin)  (cytosol)
   Genes: 1154969.3.851_56.peg

96. Hesperetin 3-O-Glucuronide (Aglycone Of Hesperidin) beta-glucuronidase
   H2O + Hesperetin 3-O-Glucuronide (Aglycone Of Hesperidin) -> D-glucuronate + Hesperetin  (cytosol)
   Genes: 1154969.3.851_56.peg

97. Hesperetin 3-O-Glucuronide 7-Sulfate beta-glucuronidase
   H2O + Hesperetin 3-O-Glucuronide 7-Sulfate -> D-glucuronate + H+ + Hesperetin 7-O-Sulfate  (cytosol)
   Genes: 1154969.3.851_56.peg

98. Hesperetin 7-O-Glucuronide 3-Sulfate beta-glucuronidase
   H2O + Hesperetin 7-O-Glucuronide 3-Sulfate -> D-glucuronate + H+ + Hesperetin 3-O-Sulfate  (cytosol)
   Genes: 1154969.3.851_56.peg

99. ibuprofen acyl glucuronide beta-glucuronidase
   H2O + ibuprofen acyl glucuronide -> D-glucuronate + H+ + ibuprofen-S  (cytosol)
   Genes: 1154969.3.851_56.peg

100. Indomethacin Glucuronide beta-glucuronidase
   H2O + Indomethacin Glucuronide -> D-glucuronate + H+ + Indomethacin  (cytosol)
   Genes: 1154969.3.851_56.peg

101. Indanyl Glucuronide M1 beta-glucuronidase
   H2O + Indanyl Glucuronide M1 -> D-glucuronate + H+ + Indinavir  (cytosol)
   Genes: 1154969.3.851_56.peg

102. Isosorbide 5-Mononitrate 2-Beta-D-Glucuronide beta-glucuronidase
   H2O + Isosorbide 5-Mononitrate 2-Beta-D-Glucuronide -> D-glucuronate + Isosorbide 5-Mononitrate  (cytosol)
   Genes: 1154969.3.851_56.peg

103. Ketoprofen Glucuronide beta-glucuronidase
   H2O + Ketoprofen Glucuronide -> D-glucuronate + H+ + Ketoprofen (2-(3-Benzoylphenyl)Propionic Acid)  (cytosol)
   Genes: 1154969.3.851_56.peg

104. Losartan-N1-glucuronide beta-glucuronidase
   H2O + Losartan-N1-glucuronide -> D-glucuronate + H+ + Losartan  (cytosol)
   Genes: 1154969.3.851_56.peg

105. Losartan-M4 (glucuronide derivative) beta-glucuronidase
   H2O + Losartan-M4 (glucuronide derivative) -> D-glucuronate + H+ + Losartan-E3174/ losartan-M6  (cytosol)
   Genes: 1154969.3.851_56.peg

106. Losartan-N2-glucuronide / Losartan-M7 beta-glucuronidase
   H2O + Losartan-N2-glucuronide / Losartan-M7 -> D-glucuronate + H+ + Losartan  (cytosol)
   Genes: 1154969.3.851_56.peg

107. Midazolam-glucuronide beta-glucuronidase
   H2O + Midazolam-Glucuronide -> D-glucuronate + H+ + Midazolam  (cytosol)
   Genes: 1154969.3.851_56.peg

108. Midazolam Glucuronide beta-glucuronidase
   H2O + Midazolam Glucuronide -> D-glucuronate + Midazolam  (cytosol)
   Genes: 1154969.3.851_56.peg

109. Misonidazole Glucuronide beta-glucuronidase
   H2O + Misonidazole Glucuronide -> D-glucuronate + Misonidazole  (cytosol)
   Genes: 1154969.3.851_56.peg

110. Morphine 3-Glucuronide beta-glucuronidase
   H2O + Morphine 3-Glucuronide -> D-glucuronate + H+ + Morphine  (cytosol)
   Genes: 1154969.3.851_56.peg

111. Morphine 6-Glucuronide beta-glucuronidase
   H2O + Morphine 6-Glucuronide -> D-glucuronate + H+ + Morphine  (cytosol)
   Genes: 1154969.3.851_56.peg

112. Metronidazole Beta-D-Glucuronide beta-glucuronidase
   H2O + Metronidazole Beta-D-Glucuronide -> D-glucuronate + Metronidazole  (cytosol)
   Genes: 1154969.3.851_56.peg

113. Nisoldipine (M5) Glucuronide beta-glucuronidase
   H2O + Nisoldipine (M5) Glucuronide -> D-glucuronate + H+ + Nisoldipine (M5)  (cytosol)
   Genes: 1154969.3.851_56.peg

114. Norverapamil Glucuronide beta-glucuronidase
   H2O + H+ + Norverapamil Glucuronide -> D-glucuronate + Norverapamil  (cytosol)
   Genes: 1154969.3.851_56.peg

115. Nitrazepam Microbiota nitroreduction
   3 H+ + 3 NADPH + Nitrazepam, Benzalin, Neozepam <-> 7-Amino Nitrozepam + 2 H2O + 3 NADP+  (cytosol)
   Genes: 1154969.3.1287.peg

116. N-Hydroxylated Phenacetin Glucuronide beta-glucuronidase
   N-Hydroxylated Phenacetin Glucuronide + H2O -> N-Hydroxylated Phenacetin + D-glucuronate  (cytosol)
   Genes: 1154969.3.851_56.peg

117. O-Desmethylepigalantamine Glucuronide beta-glucuronidase
   H2O + O-Desmethylepigalantamine Glucuronide -> D-glucuronate + O-Desmethylepigalantamine  (cytosol)
   Genes: 1154969.3.851_56.peg

118. O-Desmethylgalantamine Glucuronide beta-glucuronidase
   H2O + O-Desmethylgalantamine Glucuronide -> D-glucuronate + O-Desmethylgalantamine  (cytosol)
   Genes: 1154969.3.851_56.peg

119. Etravarine Monohydroxylated Glucuronide (M7) beta-glucuronidase
   H2O + Etravarine Monohydroxylated Glucuronide (M7) -> D-glucuronate + H+ + Etravarine Monohydroxylated (M1, M2, M3)  (cytosol)
   Genes: 1154969.3.851_56.peg

120. Phenobarbital O-Glucuronide beta-glucuronidase
   H2O + Phenobarbital O-Glucuronide -> D-glucuronate + P-Hydroxyphenobarbital  (cytosol)
   Genes: 1154969.3.851_56.peg

121. 3-(3-Hydroxyphenyl)Propionate Glucuronide beta-glucuronidase
   H2O + 3-(3-Hydroxyphenyl)Propionate Glucuronide -> D-glucuronate + p-hydroxyphenylpropionic acid  (cytosol)
   Genes: 1154969.3.851_56.peg

122. Phenacetin Glucuronide beta-glucuronidase
   H2O + Phenacetin Glucuronide -> N-Hydroxylated Phenacetin + D-glucuronate  (cytosol)
   Genes: 1154969.3.851_56.peg

123. Probenecid Acyl Beta-D-Glucuronide beta-glucuronidase
   H2O + Probenecid Acyl Beta-D-Glucuronide -> D-glucuronate + H+ + Probenecid  (cytosol)
   Genes: 1154969.3.851_56.peg

124. Prontosil Glucuronide beta-glucuronidase
   H2O + Prontosil Glucuronide -> D-glucuronate + Prontosil  (cytosol)
   Genes: 1154969.3.851_56.peg

125. Propranolol Glucuronide beta-glucuronidase
   H2O + Propranolol Glucuronide -> D-glucuronate + Propranolol  (cytosol)
   Genes: 1154969.3.851_56.peg

126. Paroxetine Mii Glucuronide beta-glucuronidase
   H2O + Paroxetine Mii Glucuronide -> D-glucuronate + H+ + Paroxetine Mii  (cytosol)
   Genes: 1154969.3.851_56.peg

127. Paroxetine Mi Glucuronide beta-glucuronidase
   H2O + Paroxetine Mi Glucuronide -> D-glucuronate + H+ + Paroxetine Mi  (cytosol)
   Genes: 1154969.3.851_56.peg

128. pitavastatin-glucuronide beta-glucuronidase
   2 H2O + pitavastatin-glucuronide -> 2 D-glucuronate + 2 H+ + pitavastatin  (cytosol)
   Genes: 1154969.3.851_56.peg

129. pravastatin glucuronide beta-glucuronidase
   H2O + pravastatin glucuronide -> D-glucuronate + pravastatin  (cytosol)
   Genes: 1154969.3.851_56.peg

130. Lactam N-Glucuronide Of R406 beta-glucuronidase
   H2O + Lactam N-Glucuronide Of R406 -> D-glucuronate + H+ + R406  (cytosol)
   Genes: 1154969.3.851_56.peg

131. Glucuronide R529 beta-glucuronidase
   H2O + Glucuronide R529 -> D-glucuronate + H+ + R529  (cytosol)
   Genes: 1154969.3.851_56.peg

132. Regorafenib-glucuronide beta-glucuronidase
   H2O + regorafenib-N-ß-glucuronide -> D-glucuronate + H+ + Regorafenib  (cytosol)
   Genes: 1154969.3.851_56.peg

133. Repaglinide Acyl-Beta-D-Glucuronide beta-glucuronidase
   H2O + Repaglinide Acyl-Beta-D-Glucuronide -> D-glucuronate + H+ + Repaglinide  (cytosol)
   Genes: 1154969.3.851_56.peg

134. SKF 104557 Carbamyl Glucuronide beta-glucuronidase
   H2O + SKF 104557 Carbamyl Glucuronide -> CO2 + D-glucuronate + H+ + SKF 104557 (N-Despropyl Ropinirole)  (cytosol)
   Genes: 1154969.3.851_56.peg

135. SKF 96990 Glucuronide beta-glucuronidase
   H2O + SKF 96990 Glucuronide -> D-glucuronate + SKF 96990  (cytosol)
   Genes: 1154969.3.851_56.peg

136. SKF 89124 Glucuronide beta-glucuronidase
   H2O + SKF 89124 Glucuronide -> D-glucuronate + Hydroxy Ropinirole  (cytosol)
   Genes: 1154969.3.851_56.peg

137. rosuvastatin-glucuronide beta-glucuronidase
   2 H2O + rosuvastatin-glucuronide -> 2 D-glucuronate + 2 H+ + rosuvastatin  (cytosol)
   Genes: 1154969.3.851_56.peg

138. R-6-Hydroxywarfarin Glucuronate beta-glucuronidase
   R-6-Hydroxywarfarin Glucuronate + H2O -> R-6-Hydroxywarfarin + D-glucuronate + 2 H+  (cytosol)
   Genes: 1154969.3.851_56.peg

139. R-7-Hydroxy Warfarin Glucuronate beta-glucuronidase
   R-7-Hydroxy Warfarin Glucuronate + H2O -> R-7-Hydroxywarfarin + D-glucuronate + 2 H+  (cytosol)
   Genes: 1154969.3.851_56.peg

140. R-8-Hydroxywarfarin Glucuronate beta-glucuronidase
   R-8-Hydroxywarfarin Glucuronate + H2O -> R-8-Hydroxywarfarin + D-glucuronate + 2 H+  (cytosol)
   Genes: 1154969.3.851_56.peg

141. SCH 488128 beta-glucuronidase
   H2O + SCH 488128 -> Ezetimibe + D-glucuronate  (cytosol)
   Genes: 1154969.3.851_56.peg

142. SCH 57871 Glucuronide beta-glucuronidase
   H2O + SCH 57871 Glucuronide -> D-glucuronate + SCH 57871  (cytosol)
   Genes: 1154969.3.851_56.peg

143. Nw 1689 Acyl Glucuronide beta-glucuronidase
   H2O + Nw 1689 Acyl Glucuronide -> D-glucuronate + H+ + Nw 1689 (N-Dealkylated Safinamide)  (cytosol)
   Genes: 1154969.3.851_56.peg

144. Sulfathiazole Glucuronide beta-glucuronidase
   H2O + Sulfathiazole Glucuronide -> D-glucuronate + Sulfathiazole  (cytosol)
   Genes: 1154969.3.851_56.peg

145. simvastatin-acyl-glucuronide beta-glucuronidase
   H2O + simvastatin-acyl-glucuronide -> D-glucuronate + H+ + simvastatin dihydroxy acid form  (cytosol)
   Genes: 1154969.3.851_56.peg

146. 2-Sulfamoylacetylphenol Glucuronide beta-glucuronidase
   H2O + 2-Sulfamoylacetylphenol Glucuronide -> D-glucuronate + H+ + 2-Sulfamoylacetylphenol  (cytosol)
   Genes: 1154969.3.851_56.peg

147. SN38 glucuronide beta-glucuronidase
   H2O + SN38 glucuronide -> D-glucuronate + H+ + SN-38  (cytosol)
   Genes: 1154969.3.851_56.peg

148. Sulfinpyrazone Glucuronide beta-glucuronidase
   H2O + Sulfinpyrazone Glucuronide -> D-glucuronate + Sulfinpyrazone  (cytosol)
   Genes: 1154969.3.851_56.peg

149. Sulfinpyrazone Sulfone Glucuronide beta-glucuronidase
   H2O + Sulfinpyrazone Sulfone Glucuronide -> D-glucuronate + Sulfinpyrazone Sulfone  (cytosol)
   Genes: 1154969.3.851_56.peg

150. Sitagliptin M3 (Ether Glucuronide Conjugate Of A Hydroxylated Derivative) beta-glucuronidase
   H2O + Sitagliptin M3 (Ether Glucuronide Conjugate Of A Hydroxylated Derivative) -> D-glucuronate + Sitagliptin  (cytosol)
   Genes: 1154969.3.851_56.peg

151. Sitagliptin M4 (N-Carbomyl Glucuronide Conjugate) beta-glucuronidase
   H2O + H+ + Sitagliptin M4 (N-Carbomyl Glucuronide Conjugate) -> CO2 + D-glucuronate + Sitagliptin  (cytosol)
   Genes: 1154969.3.851_56.peg

152. S-4-Hydroxywarfarin Glucuronate beta-glucuronidase
   S-4-Hydroxywarfarin Glucuronate + H2O -> S-4-Hydroxywarfarin + D-glucuronate + 2 H+  (cytosol)
   Genes: 1154969.3.851_56.peg

153. S-6-Hydroxywarfarin Glucuronate beta-glucuronidase
   S-6-Hydroxywarfarin Glucuronate + H2O -> S-6-Hydroxywarfarin + D-glucuronate + 2 H+  (cytosol)
   Genes: 1154969.3.851_56.peg

154. N-(2-Methyl-3-Chlorophenyl)-Anthranilic Acid beta-glucuronidase
   H2O + N-(2-Methyl-3-Chlorophenyl)-Anthranilic Acid -> D-glucuronate + H+ + Tolfenamic Acid  (cytosol)
   Genes: 1154969.3.851_56.peg

155. Troglitazone Glucuronide beta-glucuronidase
   H2O + Troglitazone Glucuronide -> D-glucuronate + Troglitazone  (cytosol)
   Genes: 1154969.3.851_56.peg

156. N-(2-Hydroxymethyl-3-Chlorophenyl)-Anthranilic Acid beta-glucuronidase
   H2O + N-(2-Hydroxymethyl-3-Chlorophenyl)-Anthranilic Acid -> D-glucuronate + H+ + Tolfenamic Acid 2  (cytosol)
   Genes: 1154969.3.851_56.peg

157. N-(2-Hydroxymethyl-3-Chloro-4-Hydroxyphenyl)-Anthranilic Acid beta-glucuronidase
   H2O + N-(2-Hydroxymethyl-3-Chloro-4-Hydroxyphenyl)-Anthranilic Acid -> D-glucuronate + H+ + Tolfenamic Acid 2A  (cytosol)
   Genes: 1154969.3.851_56.peg

158. N-(2-Formyl-3-Chlorophenyl) Anthranilic Acid beta-glucuronidase
   H2O + N-(2-Formyl-3-Chlorophenyl) Anthranilic Acid -> D-glucuronate + H+ + Tolfenamic Acid 3  (cytosol)
   Genes: 1154969.3.851_56.peg

159. Tolfenamic Acid M4A beta-glucuronidase
   H2O + Tolfenamic Acid M4A -> D-glucuronate + H+ + Tolfenamic Acid 1A  (cytosol)
   Genes: 1154969.3.851_56.peg

160. N-(2-Methyl-3- Chloro-4-Hydroxyphenyl)-Anthranilic Acid beta-glucuronidase
   H2O + N-(2-Methyl-3- Chloro-4-Hydroxyphenyl)-Anthranilic Acid -> D-glucuronate + H+ + Tolfenamic Acid 1A  (cytosol)
   Genes: 1154969.3.851_56.peg

161. Tolfenamic Acid M5A beta-glucuronidase
   H2O + Tolfenamic Acid M5A -> D-glucuronate + Tolfenamic Acid 1B  (cytosol)
   Genes: 1154969.3.851_56.peg

162. Tolfenamic Acid M5B beta-glucuronidase
   H2O + Tolfenamic Acid M5B -> D-glucuronate + N-(2-Methyl-3-Chloro-5-Hydroxyphenyl)-Anthranilic Acid  (cytosol)
   Genes: 1154969.3.851_56.peg

163. N-(2-Methyl-3-Chloro-5-Hydroxyphenyl)-Anthranilic Acid beta-glucuronidase
   H2O + N-(2-Methyl-3-Chloro-5-Hydroxyphenyl)-Anthranilic Acid -> D-glucuronate + H+ + Tolfenamic Acid 1B  (cytosol)
   Genes: 1154969.3.851_56.peg

164. N-(2-Carboxy-3-Chlorophenyl)-Anthranilic Acid beta-glucuronidase
   H2O + N-(2-Carboxy-3-Chlorophenyl)-Anthranilic Acid -> D-glucuronate + H+ + Tolfenamic Acid 4  (cytosol)
   Genes: 1154969.3.851_56.peg

165. N-(2-Methyl-3-Chloro-4-Metoxyphenyl)-Anthranilic Acid beta-glucuronidase
   H2O + N-(2-Methyl-3-Chloro-4-Metoxyphenyl)-Anthranilic Acid -> D-glucuronate + H+ + Tolfenamic Acid 1X  (cytosol)
   Genes: 1154969.3.851_56.peg

166. Telmisartan Glucuronide beta-glucuronidase
   H2O + Telmisartan Glucuronide -> D-glucuronate + H+ + Telmisartan  (cytosol)
   Genes: 1154969.3.851_56.peg

167. Tolcapone N-Acetyl Amino Glucuronide beta-glucuronidase
   H2O + Tolcapone N-Acetyl Amino Glucuronide -> D-glucuronate + Tolcapone N-Acetyl Amino Metabolite  (cytosol)
   Genes: 1154969.3.851_56.peg

168. Tolcapone Amine Glucuronide beta-glucuronidase
   H2O + Tolcapone Amine Glucuronide -> D-glucuronate + Tolcapone Amine Derivative  (cytosol)
   Genes: 1154969.3.851_56.peg

169. Tolcapone 3-Beta-D-Glucuronide beta-glucuronidase
   H2O + Tolcapone 3-Beta-D-Glucuronide -> D-glucuronate + Tolcapone  (cytosol)
   Genes: 1154969.3.851_56.peg

170. Tempol 1-O-Glucuronide And 4-O-Glucoside beta-glucuronidase
   H2O + Tempol 1-O-Glucuronide And 4-O-Glucoside -> D-glucuronate + H+ + Tempol 4-O-Glucoside  (cytosol)
   Genes: 1154969.3.851_56.peg

171. Tempol 4-O-Glucuronide beta-glucuronidase
   H2O + Tempol 4-O-Glucuronide -> D-glucuronate + H+ + Tempol Hydroxylamine  (cytosol)
   Genes: 1154969.3.851_56.peg

172. thiomethyl-sulphoxide-acetaminophen-glucuronide beta-glucuronidase
   H2O + thiomethyl-sulphoxide-acetaminophen-glucuronide -> D-glucuronate + thiomethyl-sulphoxide-conjugate-acetaminophen  (cytosol)
   Genes: 1154969.3.851_56.peg

173. Eltrombopag M3 (Glucuronide Conjugate) beta-glucuronidase
   2 S-Adenosyl-L-homocysteine + Eltrombopag M3 (Glucuronide Conjugate) + 4 H+ + 2 NADH -> 2 S-Adenosyl-L-methionine + D-glucuronate + 2 NAD+ + Sb-611855 (Intermediate Of M3)  (cytosol)
   Genes: 1154969.3.851_56.peg

174. glucuronide-conjugate of 3-methoxy-acetaminophen beta-glucuronidase
   S-Adenosyl-L-methionine + glucuronide-conjugate of 3-methoxy-acetaminophen + H2O -> 3-methoxy-acetaminophen + S-Adenosyl-L-homocysteine + D-glucuronate + H+  (cytosol)
   Genes: 1154969.3.851_56.peg

Subsystem: Drug metabolism